A KEGG organism pathway
Organism: Pasteurella multocida subsp. multocida Pm70 (Prokaryotes > Bacteria > other Gammaproteobacteria > Pasteurella)
Projected from a reference pathway through KEGG orthologs, so not all of it need apply to this organism.

## Reaction sequence 1 (genes listed for only part of it)
Step 1: Tetrahydrofolate <=> 5,10-Methylenetetrahydrofolate. 5,10-Methylenetetrahydrofolate + Glycine + H2O <=> Tetrahydrofolate + L-Serine (R00945, EC 2.1.2.1). Catalysed by glycine hydroxymethyltransferase: glyA (PM0225).
Step 2: 5,10-Methylenetetrahydrofolate <=> 5,10-Methenyltetrahydrofolate. 5,10-Methylenetetrahydrofolate + NADP+ <=> 5,10-Methenyltetrahydrofolate + NADPH (R01220, EC 1.5.1.5). Catalysed by methylenetetrahydrofolate dehydrogenase (NADP+) / methenyltetrahydrofolate cyclohydrolase: folD (PM1933).
Step 3: 5,10-Methenyltetrahydrofolate <=> 10-Formyltetrahydrofolate. 5,10-Methenyltetrahydrofolate + H2O <=> 10-Formyltetrahydrofolate + H+ (R01655, EC 3.5.4.9). Catalysed by methylenetetrahydrofolate dehydrogenase (NADP+) / methenyltetrahydrofolate cyclohydrolase: folD.
Step 4: 10-Formyltetrahydrofolate <=> Tetrahydrofolate. Reaction R00943. No gene is listed for this step.

## Further reactions
* L-Methionine => S-Adenosyl-L-methionine. Orthophosphate + Diphosphate + S-Adenosyl-L-methionine <=> ATP + L-Methionine + H2O (R00177, EC 2.5.1.6). Catalysed by S-adenosylmethionine synthetase: metX (PM1027).
* 5,10-Methylenetetrahydrofolate <=> Dihydrofolate. dUMP + 5,10-Methylenetetrahydrofolate <=> Dihydrofolate + dTMP (R02101, EC 2.1.1.45). Catalysed by thymidylate synthase: thyA (PM0079).
* Dihydrofolate <=> Tetrahydrofolate. Tetrahydrofolate + NAD+ <=> Dihydrofolate + NADH + H+ (R00936, EC 1.5.1.3). Catalysed by dihydrofolate reductase: folA (PM1893).
* Dihydrofolate <=> Tetrahydrofolate. Tetrahydrofolate + NADP+ <=> Dihydrofolate + NADPH + H+ (R00939, EC 1.5.1.3). Catalysed by dihydrofolate reductase: folA.
* 5,10-Methylenetetrahydrofolate => 5-Methyltetrahydrofolate. 5-Methyltetrahydrofolate + NAD+ <=> 5,10-Methylenetetrahydrofolate + NADH + H+ (R07168, EC 1.5.1.54). Catalysed by methylenetetrahydrofolate reductase (NADH): metF (PM0235).
* Folinic acid => 5,10-Methenyltetrahydrofolate. ATP + Folinic acid + H+ <=> ADP + Orthophosphate + 5,10-Methenyltetrahydrofolate (R02301, EC 6.3.3.2). Catalysed by 5-formyltetrahydrofolate cyclo-ligase: PM1721.
* 5,10-Methenyltetrahydrofolate => Tetrahydrofolate. 5'-Phosphoribosylglycinamide + 5,10-Methenyltetrahydrofolate + H2O <=> 5'-Phosphoribosyl-N-formylglycinamide + Tetrahydrofolate (R04326, EC 2.1.2.2). Catalysed by phosphoribosylglycinamide formyltransferase 1: purN (PM0020).
* 10-Formyltetrahydrofolate => Tetrahydrofolate. 10-Formyltetrahydrofolate + H2O <=> Formate + Tetrahydrofolate (R00944, EC 3.5.1.10). Catalysed by formyltetrahydrofolate deformylase: purU (PM0873).
* 10-Formyltetrahydrofolate <=> Tetrahydrofolate. 10-Formyltetrahydrofolate + 5'-Phosphoribosylglycinamide <=> Tetrahydrofolate + 5'-Phosphoribosyl-N-formylglycinamide (R04325, EC 2.1.2.2). Catalysed by phosphoribosylglycinamide formyltransferase 1: purN.
* 10-Formyltetrahydrofolate <=> Tetrahydrofolate. 10-Formyltetrahydrofolate + 1-(5'-Phosphoribosyl)-5-amino-4-imidazolecarboxamide <=> Tetrahydrofolate + 1-(5'-Phosphoribosyl)-5-formamido-4-imidazolecarboxamide (R04560, EC 2.1.2.3). Catalysed by phosphoribosylaminoimidazolecarboxamide formyltransferase / IMP cyclohydrolase: purH (PM0222).
* Folate => Tetrahydrofolate. Tetrahydrofolate + 2 NAD+ <=> Folate + 2 NADH + 2 H+ (R00937, EC 1.5.1.3). Catalysed by dihydrofolate reductase: folA.
* Folate => Tetrahydrofolate. Tetrahydrofolate + 2 NADP+ <=> Folate + 2 NADPH + 2 H+ (R00940, EC 1.5.1.3). Catalysed by dihydrofolate reductase: folA.
* Folate <=> Dihydrofolate. Dihydrofolate + NAD+ <=> Folate + NADH + H+ (R02235, EC 1.5.1.3). Catalysed by dihydrofolate reductase: folA.
* Folate <=> Dihydrofolate. Dihydrofolate + NADP+ <=> Folate + NADPH + H+ (R02236, EC 1.5.1.3). Catalysed by dihydrofolate reductase: folA.

## Other genes on the map
* lpdA (PM0893): LpdA [K00382; EC 1.8.1.4]

## Compounds on the reference map, across all species
Tetrahydrofolate; 5,10-Methylenetetrahydrofolate; 10-Formyltetrahydrofolate; Dihydrofolate; 5-Methyltetrahydrofolate; 5,10-Methenyltetrahydrofolate; Folate; 5-Formiminotetrahydrofolate; Folinic acid

This pathway is One carbon pool by folate - Pasteurella multocida subsp. multocida Pm70.
KEGG pathway pmu00670
Class: Metabolism > Metabolism of cofactors and vitamins

## Modules complete in this genome
* Tetrahydrofolate biosynthesis, GTP => THF (M00126)

## Related pathways
* Folate biosynthesis
